Alanine and Aspartate Metabolism in an organism or community that the file does not name
Subsystem of E. coli iJR904 (bioasp/meneco-pp), a genome-scale metabolic model of an organism or community that the file does not name. It holds 7 reactions.
The model file names no subsystems; reactions are grouped by the subsystem or pathway that their identifiers have in BiGG, VMH, KEGG or MetaCyc, so a group may be only a fragment of its pathway.

reaction | equation | compartment | EC | gene rule | PMID
ALAR: Alanine racemase | ala-L <-> ala-D | cytosol | 5.1.1.1 | - | -
ASNNpp: L-asparaginase | asn-L + H2O -> asp-L + Ammonium | periplasm | 3.5.1.1, 3.5.1.38, 3.5.5.4 | - | -
ASNN: L-asparaginase | asn-L + H2O -> asp-L + Ammonium | cytosol | 3.5.1.1, 3.5.1.38, 3.5.5.4 | - | -
ASNS1: Asparagine synthase (glutamine-hydrolysing) | asp-L + ATP C10H12N5O13P3 + gln-L + H2O -> H+ + glu-L + Diphosphate + asn-L + AMP C10H12N5O7P | cytosol | 6.3.5.4 | - | -
ASPTA: Aspartate transaminase | 2-Oxoglutarate + asp-L <-> glu-L + Oxaloacetate | cytosol | 2.6.1.1 | - | -
ASNS2: Asparagine synthetase | asp-L + ATP C10H12N5O13P3 + Ammonium -> H+ + Diphosphate + asn-L + AMP C10H12N5O7P | cytosol | 6.3.1.1, 6.3.5.4 | - | -
ASPT: L-aspartase | asp-L -> Ammonium + Fumarate | cytosol | 4.3.1.1 | - | -